# Cardiolipin Biosynthesis CL(22:5(4Z,7Z,10Z,13Z,16Z)/18:0/22:5(7Z,10Z,13Z,16Z,19Z)/20:4(5Z,8Z,11Z,14Z)) (SMP0029883, PW030760)

Organism: Homo sapiens
Category: Metabolic

## Summary
Cardiolipin (CL) is an important component of the inner mitochondrial membrane where it constitutes about 20% of the total lipid composition. It is essential for the optimal function of numerous enzymes that are involved in mitochondrial energy metabolism. (Wikipedia) Cardiolipin biosynthesis occurs mainly in the mitochondria, but there also exists an alternative synthesis route for CDP-diacylglycerol that takes place in the endoplasmic reticulum. This second route may supplement this pathway. All membrane-localized enzymes are coloured dark green in the image. First, dihydroxyacetone phosphate (or glycerone phosphate) from glycolysis is used by the cytosolic enzyme glycerol-3-phosphate dehydrogenase [NAD(+)] to synthesize sn-glycerol 3-phosphate. Second, the mitochondrial outer membrane enzyme glycerol-3-phosphate acyltransferase esterifies an acyl-group to the sn-1 position of sn-glycerol 3-phosphate to form 1-acyl-sn-glycerol 3-phosphate (lysophosphatidic acid or LPA). Third, the enzyme 1-acyl-sn-glycerol-3-phosphate acyltransferase converts LPA into phosphatidic acid (PA or 1,2-diacyl-sn-glycerol 3-phosphate) by esterifying an acyl-group to the sn-2 position of the glycerol backbone. PA is then transferred to the inner mitochondrial membrane to continue cardiolipin synthesis. Fourth, magnesium-dependent phosphatidate cytidylyltransferase catalyzes the conversion of PA into CDP-diacylglycerol. Fifth, CDP-diacylglycerol--glycerol-3-phosphate 3-phosphatidyltransferase synthesizes phosphatidylglycerophosphate (PGP). Sixth, phosphatidylglycerophosphatase and protein-tyrosine phosphatase dephosphorylates PGP to form phosphatidylglycerol (PG). Last, cardiolipin synthase catalyzes the synthesis of cardiolipin by transferring a phosphatidyl group from a second CDP-diacylglycerol to PG. It requires a divalent metal cation cofactor.

## Reactions
1. NADH + Dihydroxyacetone phosphate + Hydrogen Ion => NAD + Glycerol 3-phosphate; catalysed by Glycerol-3-phosphate dehydrogenase [NAD(+)], cytoplasmic (GPD1)
2. Osbondoyl-CoA + Glycerol 3-phosphate => Coenzyme A + LPA(22:5(4Z,7Z,10Z,13Z,16Z)/0:0); catalysed by Glycerol-3-phosphate acyltransferase 1, mitochondrial (GPAM)
3. Stearoyl-CoA + LPA(22:5(4Z,7Z,10Z,13Z,16Z)/0:0) => Coenzyme A + PA(22:5(4Z,7Z,10Z,13Z,16Z)/18:0); catalysed by 1-acyl-sn-glycerol-3-phosphate acyltransferase epsilon (AGPAT5)
4. Cytidine triphosphate + PA(22:5(4Z,7Z,10Z,13Z,16Z)/18:0) => CDP-DG(22:5(4Z,7Z,10Z,13Z,16Z)/18:0) + Pyrophosphate; catalysed by Phosphatidate cytidylyltransferase 2 (CDS2); EC 2.7.7.41
5. CDP-DG(22:5(4Z,7Z,10Z,13Z,16Z)/18:0) + Glycerol 3-phosphate => Cytidine monophosphate + PGP(22:5(4Z,7Z,10Z,13Z,16Z)/18:0); catalysed by CDP-diacylglycerol--glycerol-3-phosphate 3-phosphatidyltransferase, mitochondrial (PGS1); EC 2.7.8.5
6. PGP(22:5(4Z,7Z,10Z,13Z,16Z)/18:0) + Water => PG(22:5(4Z,7Z,10Z,13Z,16Z)/18:0) + Phosphate; catalysed by Phosphatidylglycerophosphatase and protein-tyrosine phosphatase 1 (PTPMT1)
7. CDP-DG(22:5(7Z,10Z,13Z,16Z,19Z)/20:4(5Z,8Z,11Z,14Z)) + PG(22:5(4Z,7Z,10Z,13Z,16Z)/18:0) => Cytidine monophosphate + CL(22:5(4Z,7Z,10Z,13Z,16Z)/18:0/22:5(7Z,10Z,13Z,16Z,19Z)/20:4(5Z,8Z,11Z,14Z)); catalysed by Cardiolipin synthase (CRLS1)

## Linked pathways
Glycolysis via Dihydroxyacetone phosphate

## Proteins
Phosphatidate cytidylyltransferase 2 (CDS2, O95674); Cardiolipin synthase (CRLS1, Q9UJA2); CDP-diacylglycerol--glycerol-3-phosphate 3-phosphatidyltransferase, mitochondrial (PGS1, Q32NB8); Glycerol-3-phosphate acyltransferase 1, mitochondrial (GPAM, Q9HCL2); Glycerol-3-phosphate dehydrogenase [NAD(+)], cytoplasmic (GPD1, P21695); Phosphatidylglycerophosphatase and protein-tyrosine phosphatase 1 (PTPMT1, Q8WUK0); 1-acyl-sn-glycerol-3-phosphate acyltransferase epsilon (AGPAT5, Q9NUQ2)

## Metabolites
CDP-DG(22:5(4Z,7Z,10Z,13Z,16Z)/18:0); CDP-DG(22:5(7Z,10Z,13Z,16Z,19Z)/20:4(5Z,8Z,11Z,14Z)); CL(22:5(4Z,7Z,10Z,13Z,16Z)/18:0/22:5(7Z,10Z,13Z,16Z,19Z)/20:4(5Z,8Z,11Z,14Z)); Coenzyme A; Cytidine monophosphate; Cytidine triphosphate; Dihydroxyacetone phosphate; Glycerol 3-phosphate; Hydrogen Ion; LPA(22:5(4Z,7Z,10Z,13Z,16Z)/0:0); NAD; NADH; Osbondoyl-CoA; PA(22:5(4Z,7Z,10Z,13Z,16Z)/18:0); PG(22:5(4Z,7Z,10Z,13Z,16Z)/18:0); PGP(22:5(4Z,7Z,10Z,13Z,16Z)/18:0); Phosphate; Pyrophosphate; Stearoyl-CoA; Water

## References
PMID 16678169, PMID 21173190, PMID 22409430, PMID 18238778, PMID 16460752, PMID 24549054, PMID 7772607, PMID 14702039, PMID 17974005